Transport, periplasmatic in Escherichia coli P0299438 10 (part 4 of 6)
Subsystem of AGORA2 Escherichia coli P0299438 10, a genome-scale metabolic model of Escherichia coli P0299438 10, version 2.01. It holds 1141 reactions.

- Glycyl-L-aspartate [extracellular space] <-> Glycyl-L-aspartate [periplasm]. Glycyl-L-aspartate diffusion extracellular to periplasm, no gene assigned.
- ATP [cytosol] + Glycyl-L-aspartate [periplasm] + H2O [cytosol] -> ADP [cytosol] + Glycyl-L-aspartate [cytosol] + H+ [cytosol] + phosphate [cytosol]. Glycyl-L-aspartate transport via ABC system, periplasmatic, no gene assigned.
- glycine betaine [extracellular space] <-> glycine betaine [periplasm]. glycine betaine diffusion extracellular to periplasm, no gene assigned.
- ATP [cytosol] + glycine betaine [periplasm] + H2O [cytosol] -> ADP [cytosol] + glycine betaine [cytosol] + H+ [cytosol] + phosphate [cytosol]. Glycine betaine transport via ABC system, periplasmatic, no gene assigned.
- glycine betaine [periplasm] + H+ [periplasm] <-> glycine betaine [cytosol] + H+ [cytosol]. Glycine betaine transport via proton symport, reversible, periplasmatic, no gene assigned.
- Glycerol 3-phosphate [extracellular space] <-> Glycerol 3-phosphate [periplasm]. Glycerol 3-phosphate diffusion extracellular to periplasm, no gene assigned.
- ATP [cytosol] + Glycerol 3-phosphate [periplasm] + H2O [cytosol] -> ADP [cytosol] + Glycerol 3-phosphate [cytosol] + H+ [cytosol] + phosphate [cytosol]. sn-Glycerol 3-phosphate transport via ABC system, periplasmatic (EC 3.6.3.20), no gene assigned.
- Glycerol 3-phosphate [periplasm] + H+ [periplasm] -> Glycerol 3-phosphate [cytosol] + H+ [cytosol]. glycerol-3-phosphate transport in via proton symport irreversible, periplasmatic, no gene assigned.
- glycolate [extracellular space] <-> glycolate [periplasm]. glycolate diffusion extracellular to periplasm, no gene assigned.
- glycolate [periplasm] + H+ [periplasm] <-> glycolate [cytosol] + H+ [cytosol]. glycolate transport via proton symport, reversible, periplasmatic, no gene assigned.
- Gly-Cys [extracellular space] <-> Gly-Cys [periplasm]. Gly-Cys diffusion extracellular to periplasm, no gene assigned.
- ATP [cytosol] + Gly-Cys [periplasm] + H2O [cytosol] -> ADP [cytosol] + Gly-Cys [cytosol] + H+ [cytosol] + phosphate [cytosol]. Gly-Cys ABC transporter, periplasmatic, no gene assigned.
- Glycerol [extracellular space] <-> Glycerol [periplasm]. Glycerol diffusion extracellular to periplasm, no gene assigned.
- Glycerol [cytosol] <-> Glycerol [periplasm]. Glycerol Transport via Channel, periplasmatic, no gene assigned.
- Glycyl-L-glutamine [extracellular space] <-> Glycyl-L-glutamine [periplasm]. Glycyl-L-glutamine diffusion extracellular to periplasm, no gene assigned.
- ATP [cytosol] + Glycyl-L-glutamine [periplasm] + H2O [cytosol] -> ADP [cytosol] + Glycyl-L-glutamine [cytosol] + H+ [cytosol] + phosphate [cytosol]. Glycyl-L-glutamine transport via ABC system, periplasmatic, no gene assigned.
- Glycyl-L-glutamate [extracellular space] <-> Glycyl-L-glutamate [periplasm]. Glycyl-L-glutamate diffusion extracellular to periplasm, no gene assigned.
- ATP [cytosol] + Glycyl-L-glutamate [periplasm] + H2O [cytosol] -> ADP [cytosol] + Glycyl-L-glutamate [cytosol] + H+ [cytosol] + phosphate [cytosol]. Glycyl-L-glutamate transport via ABC system, periplasmatic, no gene assigned.
- Glycylleucine [extracellular space] <-> Glycylleucine [periplasm]. Glycylleucine diffusion extracellular to periplasm, no gene assigned.
- Glycylleucine [periplasm] + H+ [periplasm] -> Glycylleucine [cytosol] + H+ [cytosol]. Transport of Glycylleucine by the Apical Pept1 Amino Acid Transporters, periplasmatic, no gene assigned.
- Glycyl-L-methionine [extracellular space] <-> Glycyl-L-methionine [periplasm]. Glycyl-L-methionine diffusion extracellular to periplasm, no gene assigned.
- ATP [cytosol] + Glycyl-L-methionine [periplasm] + H2O [cytosol] -> ADP [cytosol] + Glycyl-L-methionine [cytosol] + H+ [cytosol] + phosphate [cytosol]. Glycyl-L-methionine transport via ABC system, periplasmatic, no gene assigned.
- Glycylphenylalanine [extracellular space] <-> Glycylphenylalanine [periplasm]. Glycylphenylalanine diffusion extracellular to periplasm, no gene assigned.
- ATP [cytosol] + Glycylphenylalanine [periplasm] + H2O [cytosol] -> ADP [cytosol] + Glycylphenylalanine [cytosol] + H+ [cytosol] + phosphate [cytosol]. Glycyl-L-phenylalanine transport via ABC system, periplasmatic, no gene assigned.
- Glycylproline [extracellular space] <-> Glycylproline [periplasm]. Glycylproline diffusion extracellular to periplasm, no gene assigned.
- ATP [cytosol] + Glycylproline [periplasm] + H2O [cytosol] -> ADP [cytosol] + Glycylproline [cytosol] + H+ [cytosol] + phosphate [cytosol]. Glycyl-L-proline transport via ABC system, periplasmatic, no gene assigned.
- Glycyl-L-tyrosine [extracellular space] <-> Glycyl-L-tyrosine [periplasm]. Glycyl-L-tyrosine diffusion extracellular to periplasm, no gene assigned.
- ATP [cytosol] + Glycyl-L-tyrosine [periplasm] + H2O [cytosol] -> ADP [cytosol] + Glycyl-L-tyrosine [cytosol] + H+ [cytosol] + phosphate [cytosol]. Glycyl-L-tyrosine transport via ABC system, periplasmatic, no gene assigned.
- Glycine [extracellular space] <-> Glycine [periplasm]. Glycine diffusion extracellular to periplasm, no gene assigned.
- Glycine [periplasm] + H+ [periplasm] <-> Glycine [cytosol] + H+ [cytosol]. Glycine Reversible Transport via Proton Symport, periplasmatic, no gene assigned.
- Gemfibrozil 1-O-Beta-Glucuronide [extracellular space] <-> Gemfibrozil 1-O-Beta-Glucuronide [periplasm]. Gemfibrozil 1-O-Beta-Glucuronide diffusion extracellular to periplasm, no gene assigned.
- Gemfibrozil 1-O-Beta-Glucuronide [periplasm] + H+ [periplasm] -> Gemfibrozil 1-O-Beta-Glucuronide [cytosol] + H+ [cytosol]. Glucuronate transport in via proton symport Gemfibrozil 1-O-Beta-Glucuronide, periplasmatic, no gene assigned.
- M3 Glucuronide [extracellular space] <-> M3 Glucuronide [periplasm]. M3 Glucuronide diffusion extracellular to periplasm, no gene assigned.
- M3 Glucuronide [periplasm] + H+ [periplasm] -> M3 Glucuronide [cytosol] + H+ [cytosol]. Glucuronate transport in via proton symport M3 Glucuronide, periplasmatic, no gene assigned.
- Gemfibrozil M3 (Benzoic Acid Metabolite) [cytosol] -> Gemfibrozil M3 (Benzoic Acid Metabolite) [periplasm]. beta-glucuronidase reaction product export Gemfibrozil M3 (Benzoic Acid Metabolite), periplasmatic, no gene assigned.
- Gemfibrozil M3 (Benzoic Acid Metabolite) [extracellular space] <-> Gemfibrozil M3 (Benzoic Acid Metabolite) [periplasm]. Gemfibrozil M3 (Benzoic Acid Metabolite) diffusion extracellular to periplasm, no gene assigned.
- M2 Glucuronide [extracellular space] <-> M2 Glucuronide [periplasm]. M2 Glucuronide diffusion extracellular to periplasm, no gene assigned.
- M2 Glucuronide [periplasm] + H+ [periplasm] -> M2 Glucuronide [cytosol] + H+ [cytosol]. Glucuronate transport in via proton symport M2 Glucuronide, periplasmatic, no gene assigned.
- Gemfibrozil M2 (Benzyl Alcohol Metabolite) [cytosol] -> Gemfibrozil M2 (Benzyl Alcohol Metabolite) [periplasm]. beta-glucuronidase reaction product export Gemfibrozil M2 (Benzyl Alcohol Metabolite), periplasmatic, no gene assigned.
- Gemfibrozil M2 (Benzyl Alcohol Metabolite) [extracellular space] <-> Gemfibrozil M2 (Benzyl Alcohol Metabolite) [periplasm]. Gemfibrozil M2 (Benzyl Alcohol Metabolite) diffusion extracellular to periplasm, no gene assigned.
- M1 Glucuronide [extracellular space] <-> M1 Glucuronide [periplasm]. M1 Glucuronide diffusion extracellular to periplasm, no gene assigned.
- M1 Glucuronide [periplasm] + H+ [periplasm] -> M1 Glucuronide [cytosol] + H+ [cytosol]. Glucuronate transport in via proton symport M1 Glucuronide, periplasmatic, no gene assigned.
- Gemfibrozil M1 (4-Ring Hydroxylated Metabolite) [cytosol] -> Gemfibrozil M1 (4-Ring Hydroxylated Metabolite) [periplasm]. beta-glucuronidase reaction product export Gemfibrozil M1 (4-Ring Hydroxylated Metabolite), periplasmatic, no gene assigned.
- Gemfibrozil M1 (4-Ring Hydroxylated Metabolite) [extracellular space] <-> Gemfibrozil M1 (4-Ring Hydroxylated Metabolite) [periplasm]. Gemfibrozil M1 (4-Ring Hydroxylated Metabolite) diffusion extracellular to periplasm, no gene assigned.
- Gemfibrozil [cytosol] -> Gemfibrozil [periplasm]. beta-glucuronidase reaction product export Gemfibrozil, periplasmatic, no gene assigned.
- Gemfibrozil [extracellular space] <-> Gemfibrozil [periplasm]. Gemfibrozil diffusion extracellular to periplasm, no gene assigned.
- Guanosine [extracellular space] <-> Guanosine [periplasm]. Guanosine diffusion extracellular to periplasm, no gene assigned.
- Guanosine [periplasm] + H+ [periplasm] <-> Guanosine [cytosol] + H+ [cytosol]. Guanosine Transport in via Proton Symport Reversible, periplasmatic, no gene assigned.
- glucuronide-thiomethyl-acetaminophen conjugate [extracellular space] <-> glucuronide-thiomethyl-acetaminophen conjugate [periplasm]. glucuronide-thiomethyl-acetaminophen conjugate diffusion extracellular to periplasm, no gene assigned.
- glucuronide-thiomethyl-acetaminophen conjugate [periplasm] + H+ [periplasm] -> glucuronide-thiomethyl-acetaminophen conjugate [cytosol] + H+ [cytosol]. Glucuronate transport in via proton symport glucuronide-thiomethyl-acetaminophen conjugate, periplasmatic, no gene assigned.
- H2O [extracellular space] <-> H2O [periplasm]. Water diffusion extracellular to periplasm, no gene assigned.
- H2O [periplasm] <-> H2O [cytosol]. H2O Transport via Diffusion, periplasmatic, no gene assigned.
- Hydrogen [cytosol] <-> Hydrogen [periplasm]. hydrogen transport, periplasmatic, no gene assigned.
- Hydrogen [extracellular space] <-> Hydrogen [periplasm]. Hydrogen diffusion extracellular to periplasm, no gene assigned.
- Hexadecanoate (n-C16:0) [extracellular space] <-> Hexadecanoate (n-C16:0) [periplasm]. Hexadecanoate (n-C16:0) diffusion extracellular to periplasm, no gene assigned.
- H+ [periplasm] + Hexadecanoate (n-C16:0) [periplasm] -> H+ [cytosol] + Hexadecanoate (n-C16:0) [cytosol]. Hexadecanoate transport via proton symport, periplasmatic, no gene assigned.
- hexanesulfonate [extracellular space] <-> hexanesulfonate [periplasm]. hexanesulfonate diffusion extracellular to periplasm, no gene assigned.
- ATP [cytosol] + H2O [cytosol] + hexanesulfonate [periplasm] -> ADP [cytosol] + H+ [cytosol] + hexanesulfonate [cytosol] + phosphate [cytosol]. hexanesulfonate transport via ABC system, periplasmatic, no gene assigned.
- ATP [cytosol] + H2O [cytosol] + Hg2+ [cytosol] -> ADP [cytosol] + H+ [cytosol] + Hg2+ [periplasm] + phosphate [cytosol]. Mercury (Hg+2) ABC transporter, periplasmatic, no gene assigned.
- Hg2+ [extracellular space] <-> Hg2+ [periplasm]. Hg2+ diffusion extracellular to periplasm, no gene assigned.
- L-histidine [extracellular space] <-> L-histidine [periplasm]. L-histidine diffusion extracellular to periplasm, no gene assigned.
- L-histidine [cytosol] <-> L-histidine [periplasm]. Transport of L-Histidine by Y+ Transporter, periplasmatic, no gene assigned.
- ATP [cytosol] + H2O [cytosol] + L-histidine [periplasm] -> ADP [cytosol] + H+ [cytosol] + L-histidine [cytosol] + phosphate [cytosol]. L-histidine transport via ABC system, periplasmatic (EC 3.6.3.21), no gene assigned.
- H+ [periplasm] + L-histidine [periplasm] -> H+ [cytosol] + L-histidine [cytosol]. L histidine transport in via proton symport, periplasmatic, no gene assigned.
- Hesperetin 3,7-Diglucuronide [extracellular space] <-> Hesperetin 3,7-Diglucuronide [periplasm]. Hesperetin 3,7-Diglucuronide diffusion extracellular to periplasm, no gene assigned.
- H+ [periplasm] + Hesperetin 3,7-Diglucuronide [periplasm] -> H+ [cytosol] + Hesperetin 3,7-Diglucuronide [cytosol]. Glucuronate transport in via proton symport Hesperetin 3 7-Diglucuronide, periplasmatic, no gene assigned.
- Hesperetin 3-O-Glucuronide 7-Sulfate [extracellular space] <-> Hesperetin 3-O-Glucuronide 7-Sulfate [periplasm]. Hesperetin 3-O-Glucuronide 7-Sulfate diffusion extracellular to periplasm, no gene assigned.
- H+ [periplasm] + Hesperetin 3-O-Glucuronide 7-Sulfate [periplasm] -> H+ [cytosol] + Hesperetin 3-O-Glucuronide 7-Sulfate [cytosol]. Glucuronate transport in via proton symport Hesperetin 3-O-Glucuronide 7-Sulfate, periplasmatic, no gene assigned.
- Hesperetin 3-O-Glucuronide (Aglycone Of Hesperidin) [extracellular space] <-> Hesperetin 3-O-Glucuronide (Aglycone Of Hesperidin) [periplasm]. Hesperetin 3-O-Glucuronide (Aglycone Of Hesperidin) diffusion extracellular to periplasm, no gene assigned.
- H+ [periplasm] + Hesperetin 3-O-Glucuronide (Aglycone Of Hesperidin) [periplasm] -> H+ [cytosol] + Hesperetin 3-O-Glucuronide (Aglycone Of Hesperidin) [cytosol]. Glucuronate transport in via proton symport Hesperetin 3-O-Glucuronide (Aglycone Of Hesperidin), periplasmatic, no gene assigned.
- Hesperetin 3-O-Glucuronide (Aglycone Of Hesperidin) [cytosol] -> Hesperetin 3-O-Glucuronide (Aglycone Of Hesperidin) [periplasm]. beta-glucuronidase reaction product export Hesperetin 3-O-Glucuronide (Aglycone Of Hesperidin), periplasmatic, no gene assigned.
- Hesperetin 3-O-Sulfate [cytosol] -> Hesperetin 3-O-Sulfate [periplasm]. beta-glucuronidase reaction product export Hesperetin 3-O-Sulfate, periplasmatic, no gene assigned.
- Hesperetin 3-O-Sulfate [extracellular space] <-> Hesperetin 3-O-Sulfate [periplasm]. Hesperetin 3-O-Sulfate diffusion extracellular to periplasm, no gene assigned.
- Hesperetin 7-O-Glucuronide 3-Sulfate [extracellular space] <-> Hesperetin 7-O-Glucuronide 3-Sulfate [periplasm]. Hesperetin 7-O-Glucuronide 3-Sulfate diffusion extracellular to periplasm, no gene assigned.
- H+ [periplasm] + Hesperetin 7-O-Glucuronide 3-Sulfate [periplasm] -> H+ [cytosol] + Hesperetin 7-O-Glucuronide 3-Sulfate [cytosol]. Glucuronate transport in via proton symport Hesperetin 7-O-Glucuronide 3-Sulfate, periplasmatic, no gene assigned.
- Hesperetin 7-O-Glucuronide (Aglycone Of Hesperidin) [extracellular space] <-> Hesperetin 7-O-Glucuronide (Aglycone Of Hesperidin) [periplasm]. Hesperetin 7-O-Glucuronide (Aglycone Of Hesperidin) diffusion extracellular to periplasm, no gene assigned.
- H+ [periplasm] + Hesperetin 7-O-Glucuronide (Aglycone Of Hesperidin) [periplasm] -> H+ [cytosol] + Hesperetin 7-O-Glucuronide (Aglycone Of Hesperidin) [cytosol]. Glucuronate transport in via proton symport Hesperetin 7-O-Glucuronide (Aglycone Of Hesperidin), periplasmatic, no gene assigned.
- Hesperetin 7-O-Glucuronide (Aglycone Of Hesperidin) [cytosol] -> Hesperetin 7-O-Glucuronide (Aglycone Of Hesperidin) [periplasm]. beta-glucuronidase reaction product export Hesperetin 7-O-Glucuronide (Aglycone Of Hesperidin), periplasmatic, no gene assigned.
- Hesperetin 7-O-Sulfate [cytosol] -> Hesperetin 7-O-Sulfate [periplasm]. beta-glucuronidase reaction product export Hesperetin 7-O-Sulfate, periplasmatic, no gene assigned.
- Hesperetin 7-O-Sulfate [extracellular space] <-> Hesperetin 7-O-Sulfate [periplasm]. Hesperetin 7-O-Sulfate diffusion extracellular to periplasm, no gene assigned.
- Hesperetin [cytosol] -> Hesperetin [periplasm]. beta-glucuronidase reaction product export Hesperetin, periplasmatic, no gene assigned.
- Hesperetin [extracellular space] <-> Hesperetin [periplasm]. Hesperetin diffusion extracellular to periplasm, no gene assigned.
- Hypoxanthine [extracellular space] <-> Hypoxanthine [periplasm]. Hypoxanthine diffusion extracellular to periplasm, no gene assigned.
- Hypoxanthine [periplasm] -> Hypoxanthine [cytosol]. Hypoxanthine transport irreversible, periplasmatic, no gene assigned.
- H+ [extracellular space] <-> H+ [periplasm]. proton diffusion extracellular to periplasm, no gene assigned.
- ibuprofen acyl glucuronide [extracellular space] <-> ibuprofen acyl glucuronide [periplasm]. ibuprofen acyl glucuronide diffusion extracellular to periplasm, no gene assigned.
- H+ [periplasm] + ibuprofen acyl glucuronide [periplasm] -> H+ [cytosol] + ibuprofen acyl glucuronide [cytosol]. Glucuronate transport in via proton symport ibuprofen acyl glucuronide, periplasmatic, no gene assigned.
- ibuprofen-S [cytosol] -> ibuprofen-S [periplasm]. beta-glucuronidase reaction product export ibuprofen-S, periplasmatic, no gene assigned.
- ibuprofen-S [extracellular space] <-> ibuprofen-S [periplasm]. ibuprofen-S diffusion extracellular to periplasm, no gene assigned.
- L-Idonate [extracellular space] <-> L-Idonate [periplasm]. L-Idonate diffusion extracellular to periplasm, no gene assigned.
- H+ [periplasm] + L-Idonate [periplasm] <-> H+ [cytosol] + L-Idonate [cytosol]. L-idonate transport via proton symport, reversible, periplasmatic (EC 3.6.3), no gene assigned.
- L-isoleucine [extracellular space] <-> L-isoleucine [periplasm]. L-isoleucine diffusion extracellular to periplasm, no gene assigned.
- ATP [cytosol] + H2O [cytosol] + L-isoleucine [periplasm] -> ADP [cytosol] + H+ [cytosol] + L-isoleucine [cytosol] + phosphate [cytosol]. L-isoleucine transport via ABC system, periplasmatic, no gene assigned.
- H+ [periplasm] + L-isoleucine [periplasm] <-> H+ [cytosol] + L-isoleucine [cytosol]. L-isoleucine reversible transport via proton symport, periplasmatic, no gene assigned.
- Indomethacin Glucuronide [extracellular space] <-> Indomethacin Glucuronide [periplasm]. Indomethacin Glucuronide diffusion extracellular to periplasm, no gene assigned.
- H+ [periplasm] + Indomethacin Glucuronide [periplasm] -> H+ [cytosol] + Indomethacin Glucuronide [cytosol]. Glucuronate transport in via proton symport Indomethacin Glucuronide, periplasmatic, no gene assigned.
- Indomethacin [cytosol] -> Indomethacin [periplasm]. beta-glucuronidase reaction product export Indomethacin, periplasmatic, no gene assigned.
- Indomethacin [extracellular space] <-> Indomethacin [periplasm]. Indomethacin diffusion extracellular to periplasm, no gene assigned.
- indole-3-acetate [extracellular space] <-> indole-3-acetate [periplasm]. indole-3-acetate diffusion extracellular to periplasm, no gene assigned.
- H+ [periplasm] + indole-3-acetate [periplasm] <-> H+ [cytosol] + indole-3-acetate [cytosol]. Indole-3-acetate transport in via proton symport reversible, periplasmatic, no gene assigned.
- Indole [extracellular space] <-> Indole [periplasm]. Indole diffusion extracellular to periplasm, no gene assigned.
- H+ [periplasm] + Indole [periplasm] <-> H+ [cytosol] + Indole [cytosol]. Indole transport via proton symport, reversible, periplasmatic, no gene assigned.
- Inosine [extracellular space] <-> Inosine [periplasm]. Inosine diffusion extracellular to periplasm, no gene assigned.
- H+ [periplasm] + Inosine [periplasm] <-> H+ [cytosol] + Inosine [cytosol]. Inosine Transport in via Proton Symport, Reversible, periplasmatic, no gene assigned.
- Indanyl Glucuronide M1 [extracellular space] <-> Indanyl Glucuronide M1 [periplasm]. Indanyl Glucuronide M1 diffusion extracellular to periplasm, no gene assigned.
- H+ [periplasm] + Indanyl Glucuronide M1 [periplasm] -> H+ [cytosol] + Indanyl Glucuronide M1 [cytosol]. Glucuronate transport in via proton symport Indanyl Glucuronide M1, periplasmatic, no gene assigned.
- Indinavir [cytosol] -> Indinavir [periplasm]. beta-glucuronidase reaction product export Indinavir, periplasmatic, no gene assigned.
- Indinavir [extracellular space] <-> Indinavir [periplasm]. Indinavir diffusion extracellular to periplasm, no gene assigned.
- Isethionic acid [extracellular space] <-> Isethionic acid [periplasm]. Isethionic acid diffusion extracellular to periplasm, no gene assigned.
- ATP [cytosol] + H2O [cytosol] + Isethionic acid [periplasm] -> ADP [cytosol] + H+ [cytosol] + Isethionic acid [cytosol] + phosphate [cytosol]. isethionate transport via ABC system, periplasmatic, no gene assigned.
- Isoniazid [extracellular space] <-> Isoniazid [periplasm]. Isoniazid diffusion extracellular to periplasm, no gene assigned.
- Isoniazid [periplasm] <-> Isoniazid [cytosol]. Isoniazid permease, periplasmatic, no gene assigned.
- Isosorbide 5-Mononitrate 2-Beta-D-Glucuronide [extracellular space] <-> Isosorbide 5-Mononitrate 2-Beta-D-Glucuronide [periplasm]. Isosorbide 5-Mononitrate 2-Beta-D-Glucuronide diffusion extracellular to periplasm, no gene assigned.
- H+ [periplasm] + Isosorbide 5-Mononitrate 2-Beta-D-Glucuronide [periplasm] -> H+ [cytosol] + Isosorbide 5-Mononitrate 2-Beta-D-Glucuronide [cytosol]. Glucuronate transport in via proton symport Isosorbide 5-Mononitrate 2-Beta-D-Glucuronide, periplasmatic, no gene assigned.
- Isosorbide 5-Mononitrate [cytosol] -> Isosorbide 5-Mononitrate [periplasm]. beta-glucuronidase reaction product export Isosorbide 5-Mononitrate, periplasmatic, no gene assigned.
- Isosorbide 5-Mononitrate [extracellular space] <-> Isosorbide 5-Mononitrate [periplasm]. Isosorbide 5-Mononitrate  diffusion extracellular to periplasm, no gene assigned.
- Ketoprofen Glucuronide [extracellular space] <-> Ketoprofen Glucuronide [periplasm]. Ketoprofen Glucuronide diffusion extracellular to periplasm, no gene assigned.
- H+ [periplasm] + Ketoprofen Glucuronide [periplasm] -> H+ [cytosol] + Ketoprofen Glucuronide [cytosol]. Glucuronate transport in via proton symport Ketoprofen Glucuronide, periplasmatic, no gene assigned.
- Ketoprofen (2-(3-Benzoylphenyl)Propionic Acid) [cytosol] -> Ketoprofen (2-(3-Benzoylphenyl)Propionic Acid) [periplasm]. beta-glucuronidase reaction product export Ketoprofen (2-(3-Benzoylphenyl)Propionic Acid), periplasmatic, no gene assigned.
- Ketoprofen (2-(3-Benzoylphenyl)Propionic Acid) [extracellular space] <-> Ketoprofen (2-(3-Benzoylphenyl)Propionic Acid) [periplasm]. Ketoprofen (2-(3-Benzoylphenyl)Propionic Acid) diffusion extracellular to periplasm, no gene assigned.
- potassium [extracellular space] <-> potassium [periplasm]. potassium diffusion extracellular to periplasm, no gene assigned.
- potassium [periplasm] <-> potassium [cytosol]. potassium transport via uniport reversible (facilitated diffusion), periplasmatic, no gene assigned.
- H+ [periplasm] + potassium [cytosol] -> H+ [cytosol] + potassium [periplasm]. potassium proton antiporter irreversible, periplasmatic, no gene assigned.
- Lactulose [extracellular space] <-> Lactulose [periplasm]. Lactulose diffusion extracellular to periplasm, no gene assigned.
- H+ [periplasm] + Lactulose [periplasm] <-> H+ [cytosol] + Lactulose [cytosol]. Lactulose transport via proton symport, periplasmatic, no gene assigned.
- D-lactate [extracellular space] <-> D-lactate [periplasm]. D-lactate diffusion extracellular to periplasm, no gene assigned.
- H+ [periplasm] + D-lactate [periplasm] <-> H+ [cytosol] + D-lactate [cytosol]. D-Lactate Transport via Proton Symport, periplasmatic, no gene assigned.
- L-lactate [extracellular space] <-> L-lactate [periplasm]. L-lactate diffusion extracellular to periplasm, no gene assigned.
- H+ [periplasm] + L-lactate [periplasm] <-> H+ [cytosol] + L-lactate [cytosol]. L-Lactate Reversible Transport via Proton Symport, periplasmatic, no gene assigned.
- Lactose [extracellular space] <-> Lactose [periplasm]. Lactose diffusion extracellular to periplasm, no gene assigned.
- ATP [cytosol] + H2O [cytosol] + Lactose [periplasm] -> ADP [cytosol] + H+ [cytosol] + Lactose [cytosol] + phosphate [cytosol]. lactose transport via ABC system (import), periplasmatic, no gene assigned.
- H+ [periplasm] + Lactose [periplasm] <-> H+ [cytosol] + Lactose [cytosol]. Lactose transport via proton symport, periplasmatic, no gene assigned.
- L-cysteate(1-) [extracellular space] <-> L-cysteate(1-) [periplasm]. L-cysteate(1-) diffusion extracellular to periplasm, no gene assigned.
- L-cysteate(1-) [periplasm] + ATP [cytosol] + H2O [cytosol] -> L-cysteate(1-) [cytosol] + ADP [cytosol] + H+ [cytosol] + phosphate [cytosol]. L-cysteate transport via ABC system, periplasmatic, no gene assigned.
- L-leucine [extracellular space] <-> L-leucine [periplasm]. L-leucine diffusion extracellular to periplasm, no gene assigned.
- ATP [cytosol] + H2O [cytosol] + L-leucine [periplasm] -> ADP [cytosol] + H+ [cytosol] + L-leucine [cytosol] + phosphate [cytosol]. L-leucine transport via ABC system, periplasmatic, no gene assigned.
- H+ [periplasm] + L-leucine [periplasm] <-> H+ [cytosol] + L-leucine [cytosol]. L-leucine reversible transport via proton symport, periplasmatic, no gene assigned.
- Losartan-E3174/ losartan-M6 [cytosol] -> Losartan-E3174/ losartan-M6 [periplasm]. beta-glucuronidase reaction product export Losartan-E3174/ losartan-M6, periplasmatic, no gene assigned.
- Losartan-E3174/ losartan-M6 [extracellular space] <-> Losartan-E3174/ losartan-M6 [periplasm]. Losartan-E3174/ losartan-M6 diffusion extracellular to periplasm, no gene assigned.
- Losartan-N1-glucuronide [extracellular space] <-> Losartan-N1-glucuronide [periplasm]. Losartan-N1-glucuronide diffusion extracellular to periplasm, no gene assigned.
- H+ [periplasm] + Losartan-N1-glucuronide [periplasm] -> H+ [cytosol] + Losartan-N1-glucuronide [cytosol]. Glucuronate transport in via proton symport Losartan-N1-glucuronide, periplasmatic, no gene assigned.
- Losartan-M4 (glucuronide derivative) [extracellular space] <-> Losartan-M4 (glucuronide derivative) [periplasm]. Losartan-M4 (glucuronide derivative) diffusion extracellular to periplasm, no gene assigned.
- H+ [periplasm] + Losartan-M4 (glucuronide derivative) [periplasm] -> H+ [cytosol] + Losartan-M4 (glucuronide derivative) [cytosol]. Glucuronate transport in via proton symport Losartan-M4 (glucuronide derivative), periplasmatic, no gene assigned.
- Losartan-N2-glucuronide / Losartan-M7 [extracellular space] <-> Losartan-N2-glucuronide / Losartan-M7 [periplasm]. Losartan-N2-glucuronide / Losartan-M7 diffusion extracellular to periplasm, no gene assigned.
- H+ [periplasm] + Losartan-N2-glucuronide / Losartan-M7 [periplasm] -> H+ [cytosol] + Losartan-N2-glucuronide / Losartan-M7 [cytosol]. Glucuronate transport in via proton symport Losartan-N2-glucuronide / Losartan-M7, periplasmatic, no gene assigned.
- Losartan [cytosol] -> Losartan [periplasm]. beta-glucuronidase reaction product export Losartan, periplasmatic, no gene assigned.
- Losartan [extracellular space] <-> Losartan [periplasm]. Losartan diffusion extracellular to periplasm, no gene assigned.
- Maltohexaose [extracellular space] <-> Maltohexaose [periplasm]. Maltohexaose diffusion extracellular to periplasm, no gene assigned.
- ATP [cytosol] + H2O [cytosol] + Maltohexaose [periplasm] -> ADP [cytosol] + H+ [cytosol] + Maltohexaose [cytosol] + phosphate [cytosol]. maltohexaose transport via ABC system, periplasmatic, no gene assigned.
- maltotriose [extracellular space] <-> maltotriose [periplasm]. maltotriose diffusion extracellular to periplasm, no gene assigned.
- ATP [cytosol] + H2O [cytosol] + maltotriose [periplasm] -> ADP [cytosol] + H+ [cytosol] + maltotriose [cytosol] + phosphate [cytosol]. Maltotriose transport via ABC system, periplasmatic (EC 3.6.3), no gene assigned.
- Maltose [extracellular space] <-> Maltose [periplasm]. Maltose diffusion extracellular to periplasm, no gene assigned.
- ATP [cytosol] + H2O [cytosol] + Maltose [periplasm] -> ADP [cytosol] + H+ [cytosol] + Maltose [cytosol] + phosphate [cytosol]. maltose transport via ABC system, periplasmatic (EC 3.6.3.19), no gene assigned.
- Maltose [periplasm] + Phosphoenolpyruvate [cytosol] -> Maltose 6-phosphate [cytosol] + Pyruvate [cytosol]. maltose transport via PEP:Pyr PTS, periplasmatic, no gene assigned.
- L-malate [extracellular space] <-> L-malate [periplasm]. (S)-malate(2-) diffusion extracellular to periplasm, no gene assigned.
- 2 H+ [periplasm] + L-malate [periplasm] -> 2 H+ [cytosol] + L-malate [cytosol]. Malate transport via proton symport (2 H), periplasmatic, no gene assigned.
- D-Mannose 6-phosphate [extracellular space] <-> D-Mannose 6-phosphate [periplasm]. D-Mannose 6-phosphate diffusion extracellular to periplasm, no gene assigned.
- D-Mannose 6-phosphate [periplasm] + 2 phosphate [cytosol] -> D-Mannose 6-phosphate [cytosol] + 2 phosphate [periplasm]. Mannose-6-phosphate transport via phosphate antiport, periplasmatic, no gene assigned.
- mannotriose (beta-1,4) [extracellular space] <-> mannotriose (beta-1,4) [periplasm]. mannotriose (beta-1,4) diffusion extracellular to periplasm, no gene assigned.
- ATP [cytosol] + H2O [cytosol] + mannotriose (beta-1,4) [periplasm] -> ADP [cytosol] + H+ [cytosol] + mannotriose (beta-1,4) [cytosol] + phosphate [cytosol]. mannotriose transport via ABC transporter, periplasmatic, no gene assigned.
- D-Mannose [extracellular space] <-> D-Mannose [periplasm]. D-Mannose diffusion extracellular to periplasm, no gene assigned.
- ATP [cytosol] + H2O [cytosol] + D-Mannose [periplasm] -> ADP [cytosol] + H+ [cytosol] + D-Mannose [cytosol] + phosphate [cytosol]. mannose transport via ABC transporter, periplasmatic, no gene assigned.
- D-Mannose [periplasm] + Phosphoenolpyruvate [cytosol] -> D-Mannose 6-phosphate [cytosol] + Pyruvate [cytosol]. D-mannose transport via PEP:Pyr PTS, periplasmatic, no gene assigned.
- Midazolam-Glucuronide [extracellular space] <-> Midazolam-Glucuronide [periplasm]. Midazolam-Glucuronide diffusion extracellular to periplasm, no gene assigned.
- H+ [periplasm] + Midazolam-Glucuronide [periplasm] -> H+ [cytosol] + Midazolam-Glucuronide [cytosol]. Glucuronate transport in via proton symport Midazolam-glucuronide, periplasmatic, no gene assigned.
- Midazolam Glucuronide [extracellular space] <-> Midazolam Glucuronide [periplasm]. Midazolam Glucuronide diffusion extracellular to periplasm, no gene assigned.
- H+ [periplasm] + Midazolam Glucuronide [periplasm] -> H+ [cytosol] + Midazolam Glucuronide [cytosol]. Glucuronate transport in via proton symport Midazolam Glucuronide, periplasmatic, no gene assigned.
- Midazolam [cytosol] -> Midazolam [periplasm]. beta-glucuronidase reaction product export Midazolam, periplasmatic, no gene assigned.
- Midazolam [extracellular space] <-> Midazolam [periplasm]. Midazolam diffusion extracellular to periplasm, no gene assigned.
- Melibiose [extracellular space] <-> Melibiose [periplasm]. Melibiose diffusion extracellular to periplasm, no gene assigned.
- H+ [periplasm] + Melibiose [periplasm] <-> H+ [cytosol] + Melibiose [cytosol]. Melibiose transport in via symport, reversible, periplasmatic, no gene assigned.
- methanol [extracellular space] <-> methanol [periplasm]. methanol diffusion extracellular to periplasm, no gene assigned.
- methanol [periplasm] <-> methanol [cytosol]. Methanol Diffusion, periplasmatic, no gene assigned.
- L-methionyl-L-alanine [extracellular space] <-> L-methionyl-L-alanine [periplasm]. L-methionyl-L-alanine diffusion extracellular to periplasm, no gene assigned.
- ATP [cytosol] + H2O [cytosol] + L-methionyl-L-alanine [periplasm] -> ADP [cytosol] + H+ [cytosol] + L-methionyl-L-alanine [cytosol] + phosphate [cytosol]. L-methionyl-L-alanine transport via ABC system, periplasmatic, no gene assigned.
- L-methionine-R-sulfoxide [extracellular space] <-> L-methionine-R-sulfoxide [periplasm]. L-methionine-R-sulfoxide diffusion extracellular to periplasm, no gene assigned.
- ATP [cytosol] + H2O [cytosol] + L-methionine-R-sulfoxide [periplasm] -> ADP [cytosol] + H+ [cytosol] + L-methionine-R-sulfoxide [cytosol] + phosphate [cytosol]. L-methionine R-oxide transport via ABC system, periplasmatic, no gene assigned.
- L-Methionine Sulfoxide [extracellular space] <-> L-Methionine Sulfoxide [periplasm]. L-Methionine Sulfoxide diffusion extracellular to periplasm, no gene assigned.
- ATP [cytosol] + H2O [cytosol] + L-Methionine Sulfoxide [periplasm] -> ADP [cytosol] + H+ [cytosol] + L-Methionine Sulfoxide [cytosol] + phosphate [cytosol]. L-methionine S-oxide transport via ABC system, periplasmatic, no gene assigned.
- D-Methionine [extracellular space] <-> D-Methionine [periplasm]. D-Methionine diffusion extracellular to periplasm, no gene assigned.
- ATP [cytosol] + H2O [cytosol] + D-Methionine [periplasm] -> ADP [cytosol] + H+ [cytosol] + D-Methionine [cytosol] + phosphate [cytosol]. D-methionine transport via ABC system, periplasmatic, no gene assigned.
- L-methionine [extracellular space] <-> L-methionine [periplasm]. L-methionine diffusion extracellular to periplasm, no gene assigned.
- magnesium [extracellular space] <-> magnesium [periplasm]. magnesium diffusion extracellular to periplasm, no gene assigned.
- ATP [cytosol] + H2O [cytosol] + magnesium [periplasm] -> ADP [cytosol] + H+ [cytosol] + magnesium [cytosol] + phosphate [cytosol]. magnesium transport via ABC system, periplasmatic, no gene assigned.
- magnesium [cytosol] <-> magnesium [periplasm]. magnesium transport in/out via permease (no H+), periplasmatic, no gene assigned.
- Misonidazole Glucuronide [extracellular space] <-> Misonidazole Glucuronide [periplasm]. Misonidazole Glucuronide diffusion extracellular to periplasm, no gene assigned.
- H+ [periplasm] + Misonidazole Glucuronide [periplasm] -> H+ [cytosol] + Misonidazole Glucuronide [cytosol]. Glucuronate transport in via proton symport Misonidazole Glucuronide, periplasmatic, no gene assigned.
- Misonidazole [cytosol] -> Misonidazole [periplasm]. beta-glucuronidase reaction product export Misonidazole, periplasmatic, no gene assigned.
- Misonidazole [extracellular space] <-> Misonidazole [periplasm]. Misonidazole diffusion extracellular to periplasm, no gene assigned.
- Menaquinone 8 [cytosol] <-> Menaquinone 8 [periplasm]. Menaquinone Secretion/ Uptake (Menaquinone 8), periplasmatic, no gene assigned.
- Menaquinone 8 [extracellular space] <-> Menaquinone 8 [periplasm]. Menaquinone 8 diffusion extracellular to periplasm, no gene assigned.
- Mn2+ [extracellular space] <-> Mn2+ [periplasm]. Mn2+ diffusion extracellular to periplasm, no gene assigned.
- H+ [periplasm] + Mn2+ [periplasm] -> H+ [cytosol] + Mn2+ [cytosol]. manganese transport in via proton symport, periplasmatic, no gene assigned.